AGORA2 Streptococcus mutans NFSM2: Urea cycle
Organism: Streptococcus mutans NFSM2
8 reactions and 7 genes.

reaction | equation | compartment | EC | gene rule | PMID
ACGS: N-acetylglutamate synthase | Acetyl-CoA + L-glutamate => N-acetyl-L-glutamate(2-) + CoA + H+ | cytosol | 2.3.1.1 | 857141.3.981_19_1.peg or 857141.3.981_19_1.peg | -
ACODAr: Acetylornithine deacetylase, reversible | N(2)-acetyl-L-ornithine + H2O <=> Acetate + Ornithine | cytosol | 3.5.1.14, 3.5.1.16 | 857141.3.979_8.peg | -
GLYAMDTRc: Glycine Amidinotransferase, Cytosolic | L-arginine + Glycine <=> guanidinoacetic acid + Ornithine | cytosol | 2.1.4.1 | SMU52_RS02020 | -
OCBT: ornithine carbamoyltransferase | Carbamoyl phosphate + Ornithine <=> L-citrulline + H+ + phosphate | cytosol | 2.1.3.3 | 857141.3.1395_21.peg | -
ORNDC: Ornithine Decarboxylase | H+ + Ornithine => CO2 + Putrescine | cytosol | 4.1.1.17 | WP_002262554.1 or SMU52_RS07445 | -
SPMS: Spermidine Synthase | S-Adenosylmethioninamine + Putrescine => 5-Methylthioadenosine + H+ + Spermidine | cytosol | 2.5.1.16 | - | -
AGPR: N-acetyl-g-glutamyl-phosphate reductase | 2-acetamido-5-oxopentanoate + NADP+ + phosphate <=> N-acetyl-L-gamma-glutamyl phosphate(3-) + H+ + NADPH | cytosol | 1.2.1.38 | 857141.3.980_5.peg | -
G5SADs: L-Glutamate 5-Semialdehyde Dehydratase (Spontaneous) | L-Glutamate 5-semialdehyde => 1-Pyrroline-5-carboxylate + H2O + H+ | cytosol | - | - | -